A KEGG organism pathway
Organism: Chlamydia trachomatis G/SotonG1 (Prokaryotes > Bacteria > Chlamydiota > Chlamydia)
Projected from a reference pathway through KEGG orthologs, so not all of it need apply to this organism.

Reactions
Phenol => 4-Hydroxybenzoate. 4-Hydroxybenzoate <=> Phenol + CO2 (R01238, EC 4.1.1.61). Catalysed by flavin prenyltransferase: SOTONG1_00227.

This pathway is Degradation of aromatic compounds - Chlamydia trachomatis G/SotonG1.
KEGG pathway ctrg01220
Class: Pathway map
